BF_SR (itsamit/BovineGut): Peptidoglycan biosynthesis
Organism: an organism or community that the file does not name
13 reactions and 9 genes.
The model file names no subsystems; reactions are grouped by the subsystem or pathway that their identifiers have in BiGG, VMH, KEGG or MetaCyc, so a group may be only a fragment of its pathway.

1. UDP N acetylmuramoyl L alanyl D glutamate L lysine gamma ligase ADP forming (rxn02009_c0sr), EC 6.3.2.7
   UDP-N-acetylmuramoyl-L-alanyl-D-glutamate + ATP + L-Lysine <-> UDP-N-acetylmuramoyl-L-alanyl-D-glutamyl-L-lysine + ADP + Phosphate + H+  (c0sr)
   Genes: fig|6666666.1104745.peg.2359

2. Undecaprenyl-diphosphate phosphohydrolase (rxn03901_c0sr), EC 3.6.1.27
   H2O + Bactoprenyl diphosphate -> Phosphate + 2 H+ + Undecaprenylphosphate  (c0sr)
   Genes: fig|6666666.1104745.peg.1449

3. UDPMurAcoyl L Ala D gamma Glu L Lys D Ala D Ala undecaprenyl phosphate phospho N acetylmuramoyl pentapeptide transferase (rxn03903_c0sr), EC 2.7.8.13
   Undecaprenylphosphate + UDPMurAc(oyl-L-Ala-D-gamma-Glu-L-Lys-D-Ala-D-Ala) <-> MurAc(oyl-L-Ala-D-gamma-Glu-L-Lys-D-Ala-D-Ala)-diphospho- undecaprenol + UMP  (c0sr)
   Genes: fig|6666666.1104745.peg.2607

4. UDP N acetylmuramoyl L alanyl gamma D glutamyl meso 2 6 diaminopimeloyl D alanyl D alanine undecaprenyl phosphate phospho N acetylmuramoyl pentapeptide transferase (rxn03904_c0sr), EC 2.7.8.13
   UDP-N-acetylmuramoyl-L-alanyl-D-glutamyl-6-carboxy-L-lysyl-D-alanyl- D-alanine + Undecaprenylphosphate <-> UMP + Undecaprenyl-diphospho-N-acetylmuramoyl-L-alanyl-D-glutamyl-meso-2-6-diaminopimeloyl-D-alanyl-D-alanine  (c0sr)
   Genes: fig|6666666.1104745.peg.2607

5. UDP N acetyl D glucosamine undecaprenyl diphospho N acetylmuramoyl L alanyl gamma D glutamyl meso 2 6 diaminopimeloyl D alanyl D alanine 4 beta N acetylglucosaminlytransferase (rxn03408_c0sr), EC 2.4.1.227
   UDP-N-acetylglucosamine + Undecaprenyl-diphospho-N-acetylmuramoyl-L-alanyl-D-glutamyl-meso-2-6-diaminopimeloyl-D-alanyl-D-alanine <-> UDP + Undecaprenyl-diphospho-N-acetylmuramoyl--N-acetylglucosamine-L-ala-D-glu-meso-2-6-diaminopimeloyl-D-ala-D-ala  (c0sr)
   Genes: fig|6666666.1104745.peg.2609

6. UDP N acetyl D glucosamine N acetyl alpha D muramyloyl L Ala gamma D Glu L Lys D Ala D Ala diphosphoundecaprenol 4 beta N acetylglucosaminlytransferase (rxn03933_c0sr), EC 2.4.1.227
   UDP-N-acetylglucosamine + MurAc(oyl-L-Ala-D-gamma-Glu-L-Lys-D-Ala-D-Ala)-diphospho- undecaprenol <-> Undecaprenyl-diphospho-N-acetylmuramoyl-(N-acetylglucosamine)-L-alanyl-gamma-D-glutamyl-L-lysyl-D-alanyl-D-alanine + UDP  (c0sr)
   Genes: fig|6666666.1104745.peg.2609

7. UDP N acetylmuramoyl L alanyl D glutamate L lysine gamma ligase ADP forming (rxn02009_c0bf), EC 6.3.2.7
   UDP-N-acetylmuramoyl-L-alanyl-D-glutamate + ATP + L-Lysine <-> UDP-N-acetylmuramoyl-L-alanyl-D-glutamyl-L-lysine + ADP + Phosphate + H+  (c0bf)
   Genes: fig|6666666.1032887.peg.44

8. Undecaprenyl-diphosphate phosphohydrolase (rxn03901_c0bf), EC 3.6.1.27
   H2O + Bactoprenyl diphosphate -> Phosphate + 2 H+ + Undecaprenylphosphate  (c0bf)
   Genes: fig|6666666.1032887.peg.4032

9. UDPMurAcoyl L Ala D gamma Glu L Lys D Ala D Ala undecaprenyl phosphate phospho N acetylmuramoyl pentapeptide transferase (rxn03903_c0bf), EC 2.7.8.13
   Undecaprenylphosphate + UDPMurAc(oyl-L-Ala-D-gamma-Glu-L-Lys-D-Ala-D-Ala) <-> MurAc(oyl-L-Ala-D-gamma-Glu-L-Lys-D-Ala-D-Ala)-diphospho- undecaprenol + UMP  (c0bf)
   Genes: fig|6666666.1032887.peg.635

10. UDP N acetylmuramoyl L alanyl gamma D glutamyl meso 2 6 diaminopimeloyl D alanyl D alanine undecaprenyl phosphate phospho N acetylmuramoyl pentapeptide transferase (rxn03904_c0bf), EC 2.7.8.13
   UDP-N-acetylmuramoyl-L-alanyl-D-glutamyl-6-carboxy-L-lysyl-D-alanyl- D-alanine + Undecaprenylphosphate <-> UMP + Undecaprenyl-diphospho-N-acetylmuramoyl-L-alanyl-D-glutamyl-meso-2-6-diaminopimeloyl-D-alanyl-D-alanine  (c0bf)
   Genes: fig|6666666.1032887.peg.635

11. UDP N acetyl D glucosamine undecaprenyl diphospho N acetylmuramoyl L alanyl gamma D glutamyl meso 2 6 diaminopimeloyl D alanyl D alanine 4 beta N acetylglucosaminlytransferase (rxn03408_c0bf), EC 2.4.1.227
   UDP-N-acetylglucosamine + Undecaprenyl-diphospho-N-acetylmuramoyl-L-alanyl-D-glutamyl-meso-2-6-diaminopimeloyl-D-alanyl-D-alanine <-> UDP + Undecaprenyl-diphospho-N-acetylmuramoyl--N-acetylglucosamine-L-ala-D-glu-meso-2-6-diaminopimeloyl-D-ala-D-ala  (c0bf)
   Genes: fig|6666666.1032887.peg.2563

12. UDP N acetyl D glucosamine N acetyl alpha D muramyloyl L Ala gamma D Glu L Lys D Ala D Ala diphosphoundecaprenol 4 beta N acetylglucosaminlytransferase (rxn03933_c0bf), EC 2.4.1.227
   UDP-N-acetylglucosamine + MurAc(oyl-L-Ala-D-gamma-Glu-L-Lys-D-Ala-D-Ala)-diphospho- undecaprenol <-> UDP + Undecaprenyl-diphospho-N-acetylmuramoyl-(N-acetylglucosamine)-L-alanyl-gamma-D-glutamyl-L-lysyl-D-alanyl-D-alanine  (c0bf)
   Genes: fig|6666666.1032887.peg.2563

13. Undecaprenyl diphospho N acetylmuramoyl N acetylglucosamine L alanyl gamma D glutamyl L lysyl D alanyl D alanine ammonia ligase ADP forming (rxn03407_c0bf), EC 6.3.5.-
   Undecaprenyl-diphospho-N-acetylmuramoyl-(N-acetylglucosamine)-L-alanyl-gamma-D-glutamyl-L-lysyl-D-alanyl-D-alanine + ATP + NH3 -> Undecaprenyl-diphospho-N-acetylmuramoyl-(N-acetylglucosamine)-L-alanyl-D-isoglutaminyl-L-lysyl-D-alanyl-D-alanine + ADP + Phosphate + H+  (c0bf)
   Genes: fig|6666666.1032887.peg.3149